Glycerolipid metabolism - Salmonella enterica subsp. enterica serovar Bareilly
KEGG pathway seeb00561
Organism: Salmonella enterica subsp. enterica serovar Bareilly (Prokaryotes > Bacteria > Enterobacteria > Salmonella)
Genes are placed on KEGG's reference pathway by orthology. The organism may not use every step.
Class: Metabolism > Lipid metabolism

Reactions
  sn-Glycerol 3-phosphate => 1-Acyl-sn-glycerol 3-phosphate. sn-Glycerol 3-phosphate + Acyl-CoA <=> 1-Acyl-sn-glycerol 3-phosphate + CoA (R00851, EC 2.3.1.15). Catalysed by glycerol-3-phosphate O-acyltransferase: SEEB0189_021270.
  1-Acyl-sn-glycerol 3-phosphate => Phosphatidate. Phosphatidate + CoA <=> 1-Acyl-sn-glycerol 3-phosphate + Acyl-CoA (R02241, EC 2.3.1.51). Catalysed by 1-acyl-sn-glycerol-3-phosphate acyltransferase: SEEB0189_004005.
  Glycerol => sn-Glycerol 3-phosphate. ATP + Glycerol <=> ADP + sn-Glycerol 3-phosphate (R00847, EC 2.7.1.30). Catalysed by glycerol kinase: glpK (SEEB0189_021915).
  Acyl phosphate + sn-Glycerol 3-phosphate => 1-Acyl-sn-glycerol 3-phosphate. Acyl phosphate + sn-Glycerol 3-phosphate <=> 1-Acyl-sn-glycerol 3-phosphate + Orthophosphate (R12241, EC 2.3.1.275). Catalysed by acyl phosphate:glycerol-3-phosphate acyltransferase: SEEB0189_003835.
  1,2-Diacyl-sn-glycerol => Phosphatidate. ATP + 1,2-Diacyl-sn-glycerol <=> ADP + Phosphatidate (R02240, EC 2.7.1.107). Catalysed by diacylglycerol kinase (ATP): SEEB0189_021265.
  Digalactosyl-diacylglycerol => 1,2-Diacyl-3-beta-D-galactosyl-sn-glycerol. Digalactosyl-diacylglycerol + H2O <=> 1,2-Diacyl-3-beta-D-galactosyl-sn-glycerol + D-Galactose (R04470, EC 3.2.1.22). Catalysed by alpha-galactosidase: SEEB0189_020940.
  Glycerol <=> Glycerone. Glycerol + NAD+ <=> Glycerone + NADH + H+ (R01034, EC 1.1.1.6). Catalysed by glycerol dehydrogenase: gldA (SEEB0189_002230), gldA (SEEB0189_021795).
  D-Glycerate => 2-Phospho-D-glycerate. D-Glycerate + ATP <=> 2-Phospho-D-glycerate + ADP (R08572, EC 2.7.1.165). Catalysed by glycerate 2-kinase: SEEB0189_003635, SEEB0189_005325, SEEB0189_007100, SEEB0189_016675.
  Acyl-[acyl-carrier protein] => Acyl phosphate. Acyl-[acyl-carrier protein] + Orthophosphate <=> Acyl phosphate + Acyl-carrier protein (R12240, EC 2.3.1.274). Catalysed by phosphate acyltransferase: SEEB0189_013610.
